Lipid Metabolism in an organism or community that the file does not name
Subsystem of bin_19 (hariszaf/microbetag), a genome-scale metabolic model of an organism or community that the file does not name. It holds 6 reactions and 3 genes.
The model file names no subsystems; reactions are grouped by the subsystem or pathway that their identifiers have in BiGG, VMH, KEGG or MetaCyc, so a group may be only a fragment of its pathway.

1. Alkaline phosphatase
   Dihydroxyacetone phosphate + H2O -> Dihydroxyacetone + Phosphate  (cytosol)
   Genes: bin_19_peg_863

2. Glycerophosphodiester phosphodiesterase (Glycerophosphocholine)
   Sn-Glycero-3-phosphocholine + H2O -> Choline + Glycerol 3-phosphate + H+  (extracellular space)
   Genes: bin_19_peg_3576

3. Glycerophosphodiester phosphodiesterase (Glycerophosphoethanolamine)
   Glycerophosphoglycerol + H2O -> Glycerol 3-phosphate + Glycerol + H+  (extracellular space)
   Genes: bin_19_peg_3576

4. Glycerophosphodiester phosphodiesterase (Glycerophosphoserine)
   Glycerophosphoserine + H2O -> Glycerol 3-phosphate + H+ + L-Serine  (extracellular space)
   Genes: bin_19_peg_3576

5. Glycerophosphodiester phosphodiesterase (Glycerophosphoglycerol)
   Glycerophosphoglycerol [extracellular space] + H2O [cytosol] -> Glycerol 3-phosphate [cytosol] + Glycerol [cytosol] + H+ [cytosol]
   Genes: bin_19_peg_3576

6. NAD diphosphatase, peroxisomal
   H2O + NAD+ <-> AMP + NMN + 2 H+  (cytosol)
   Genes: bin_19_peg_1177

Genes: bin_19_peg_863, bin_19_peg_3576, bin_19_peg_1177